Path2Models BMID000000141363: C5-Branched dibasic acid metabolism
Organism: Rubrivivax gelatinosus (strain NBRC 100245 / IL144)
5 reactions and 10 genes.
The model assigns no subsystems; reactions are grouped by the KEGG pathway of their KEGG reaction, so a group may be only a fragment of its pathway. Arrows are two-way because the pipeline did not curate directions.

reaction | equation | compartment | EC | gene rule | PMID
MNXR15483_i: R03898 | H2O + citraconate(2-) ⇌ D-erythro-3-methylmalate(2-) | intracellular | 4.2.1.35 | RGE_12460 or RGE_12480 | -
MNXR14719_i: (2R,3S)-3-methylmalate:NAD+ oxidoreductase | NADH(2-) + CO(2) + 2-oxobutanoate ⇌ D-erythro-3-methylmalate(2-) + NAD(+) | intracellular | 1.1.1.85, 1.1.1.n5 | RGE_12490 | -
MNXR7636_i: (R)-2-Methylmalate hydro-lyase | H2O + citraconate(2-) ⇌ D-citramalate(2-) | intracellular | 4.2.1.35 | RGE_12460 or RGE_12480 | -
MNXR392_i: pyruvate:pyruvate acetaldehydetransferase (decarboxylating) | H(+) + 2 pyruvate ⇌ CO(2) + 2-acetyllactate | intracellular | 2.2.1.6, 4.1.3.18 | RGE_28060 or RGE_28070 or RGE_32390 or RGE_37010 | -
MNXR3139_i: Itaconate:CoA ligase (ADP-forming) | CoA + itaconate(2-) + ATP ⇌ itaconyl-CoA(5-) + ADP + phosphate | intracellular | 6.2.1.5 | RGE_12330 or RGE_12340 or RGE_46570 | -